Actinobacillus_5 (cgj-tang/MAMBO_MCMC_run): Riboflavin metabolism
Organism: an organism or community that the file does not name
7 reactions and 4 genes.
The model file names no subsystems; reactions are grouped by the subsystem or pathway that their identifiers have in BiGG, VMH, KEGG or MetaCyc, so a group may be only a fragment of its pathway.

reaction | equation | compartment | EC | gene rule | PMID
rxn02474_c0: 5-amino-6-(5-phosphoribitylamino)uracil:NADP+ 1'-oxidoreductase | NADP + 5-Amino-6--5-phosphoribitylaminouracil <=> NADPH + H+ + 5-Amino-6--5-phosphoribosylaminouracil | cytosol_0 | 1.1.1.193 | kb|g.2152.peg.1610 | -
rxn00392_c0: ATP:riboflavin 5'-phosphotransferase | ATP + Riboflavin <=> ADP + FMN | cytosol_0 | 2.7.1.26 | (kb|g.2152.peg.1744) and (kb|g.2152.peg.1744) | -
rxn00122_c0: ATP:FMN adenylyltransferase | ATP + FMN => PPi + FAD | cytosol_0 | 2.7.7.2 | (kb|g.2152.peg.1744) and (kb|g.2152.peg.1744) | -
rxn00300_c0: GTP 7,8-8,9-dihydrolase (pyrophosphate-forming) | 3 H2O + GTP => PPi + Formate + H+ + 2,5-Diamino-6-(5'-phosphoribosylamino)-4-pyrimidineone | cytosol_0 | 3.5.4.25 | kb|g.2152.peg.1301 | -
rxn02475_c0: 2,5-Diamino-6-hydroxy-4-(5-phosphoribosylamino)-pyrimidine | H2O + H+ + 2,5-Diamino-6-(5'-phosphoribosylamino)-4-pyrimidineone => NH3 + 5-Amino-6--5-phosphoribosylaminouracil | cytosol_0 | 3.5.4.26 | (kb|g.2152.peg.1610) and (kb|g.2152.peg.1610) | -
rxn05040_c0: 3,4-Dihydroxy-2-butanone 4-phosphate synthase | D-Ribulose5-phosphate => Formate + H+ + 3-4-dihydroxy-2-butanone4-phosphate | cytosol_0 | 4.1.99.12 | unknown gene and (kb|g.2152.peg.1301) | -
rxn03080_c0: 6,7-Dimethyl-8-(1-D-ribityl)lumazine:6,7-dimethyl-8-(1-D-ribityl) | 4--1-D-Ribitylamino-5-aminouracil + 3-4-dihydroxy-2-butanone4-phosphate <=> 2 H2O + Phosphate + H+ + 6-7-Dimethyl-8--1-D-ribityllumazine | cytosol_0 | 2.5.1.78 | kb|g.2152.peg.1964 | -

Genes: kb|g.2152.peg.1610, kb|g.2152.peg.1744, kb|g.2152.peg.1301, kb|g.2152.peg.1964